Pathway: Fatty acid metabolism - Ziziphus jujuba (Chinese jujube)
KEGG pathway zju01212
Organism: Ziziphus jujuba (Chinese jujube) (Eukaryotes > Plants > Eudicots > Buckthorn family)
Genes are placed on KEGG's reference pathway by orthology. The organism may not use every step.
Class: Pathway map

Fatty acid biosynthesis, elongation (module M00083, complete in this genome)
Step 1: Acetyl-[acyl-carrier protein] + Malonyl-[acyl-carrier protein] => Acetoacetyl-[acp]. Acetyl-[acyl-carrier protein] + Malonyl-[acyl-carrier protein] <=> Acetoacetyl-[acp] + CO2 + Acyl-carrier protein (R04355, EC 2.3.1.179). Catalysed by 3-oxoacyl-[acyl-carrier-protein] synthase II: 107413660, 107417390, 107429805, 107434661, 107434672, 112492556, 125419388, 125423791.
Step 2: Acetoacetyl-[acp] => (3R)-3-Hydroxybutanoyl-[acyl-carrier protein]. (3R)-3-Hydroxybutanoyl-[acyl-carrier protein] + NADP+ <=> Acetoacetyl-[acp] + NADPH + H+ (R04533, EC 1.1.1.100). Catalysed by 3-oxoacyl-[acyl-carrier protein] reductase: 107418159, 107428383, 107435286, 107435309, 132805139.
Step 3: (3R)-3-Hydroxybutanoyl-[acyl-carrier protein] => But-2-enoyl-[acyl-carrier protein]. (3R)-3-Hydroxybutanoyl-[acyl-carrier protein] <=> But-2-enoyl-[acyl-carrier protein] + H2O (R04428, EC 4.2.1.59). Catalysed by 3-hydroxyacyl-[acyl-carrier-protein] dehydratase: 107425433, 107427465.
Step 4: But-2-enoyl-[acyl-carrier protein] => Butyryl-[acp]. Butyryl-[acp] + NAD+ <=> But-2-enoyl-[acyl-carrier protein] + NADH + H+ (R04429, EC 1.3.1.9). Catalysed by enoyl-[acyl-carrier protein] reductase I: 107412646, 107432338. Alternatively: Butyryl-[acp] + NADP+ <=> But-2-enoyl-[acyl-carrier protein] + NADPH + H+ (R04430, EC 1.3.1.10, 1.3.1.-). Catalysed by enoyl-[acyl-carrier protein] reductase I: 107412646, 107432338; mitochondrial enoyl-[acyl-carrier protein] reductase / trans-2-enoyl-CoA reductase: 107411154.
Step 5: Butyryl-[acp] + Malonyl-[acyl-carrier protein] => 3-Oxohexanoyl-[acp]. Butyryl-[acp] + Malonyl-[acyl-carrier protein] <=> 3-Oxohexanoyl-[acp] + CO2 + Acyl-carrier protein (R04952, EC 2.3.1.179). Catalysed by 3-oxoacyl-[acyl-carrier-protein] synthase II: 107413660, 107417390, 107429805, 107434661, 107434672, 112492556, 125419388, 125423791.
Step 6: 3-Oxohexanoyl-[acp] => (3R)-3-Hydroxyhexanoyl-[acyl-carrier protein]. (3R)-3-Hydroxyhexanoyl-[acyl-carrier protein] + NADP+ <=> 3-Oxohexanoyl-[acp] + NADPH + H+ (R04953, EC 1.1.1.100). Catalysed by 3-oxoacyl-[acyl-carrier protein] reductase: 107418159, 107428383, 107435286, 107435309, 132805139.
Step 7: (3R)-3-Hydroxyhexanoyl-[acyl-carrier protein] => trans-Hex-2-enoyl-[acp]. (3R)-3-Hydroxyhexanoyl-[acyl-carrier protein] <=> trans-Hex-2-enoyl-[acp] + H2O (R04954, EC 4.2.1.59). Catalysed by 3-hydroxyacyl-[acyl-carrier-protein] dehydratase: 107425433, 107427465.
Step 8: trans-Hex-2-enoyl-[acp] => Hexanoyl-[acp]. Hexanoyl-[acp] + NAD+ <=> trans-Hex-2-enoyl-[acp] + NADH + H+ (R04955, EC 1.3.1.9). Catalysed by enoyl-[acyl-carrier protein] reductase I: 107412646, 107432338. Alternatively: Hexanoyl-[acp] + NADP+ <=> trans-Hex-2-enoyl-[acp] + NADPH + H+ (R04956, EC 1.3.1.10, 1.3.1.-). Catalysed by enoyl-[acyl-carrier protein] reductase I: 107412646, 107432338; mitochondrial enoyl-[acyl-carrier protein] reductase / trans-2-enoyl-CoA reductase: 107411154.
Step 9: Hexanoyl-[acp] + Malonyl-[acyl-carrier protein] => 3-Oxooctanoyl-[acp]. Hexanoyl-[acp] + Malonyl-[acyl-carrier protein] <=> 3-Oxooctanoyl-[acp] + CO2 + Acyl-carrier protein (R04957, EC 2.3.1.179). Catalysed by 3-oxoacyl-[acyl-carrier-protein] synthase II: 107413660, 107417390, 107429805, 107434661, 107434672, 112492556, 125419388, 125423791.
Step 10: 3-Oxooctanoyl-[acp] => (3R)-3-Hydroxyoctanoyl-[acyl-carrier protein]. (3R)-3-Hydroxyoctanoyl-[acyl-carrier protein] + NADP+ <=> 3-Oxooctanoyl-[acp] + NADPH + H+ (R04536, EC 1.1.1.100). Catalysed by 3-oxoacyl-[acyl-carrier protein] reductase: 107418159, 107428383, 107435286, 107435309, 132805139.
Step 11: (3R)-3-Hydroxyoctanoyl-[acyl-carrier protein] => trans-Oct-2-enoyl-[acp]. (3R)-3-Hydroxyoctanoyl-[acyl-carrier protein] <=> trans-Oct-2-enoyl-[acp] + H2O (R04537, EC 4.2.1.59). Catalysed by 3-hydroxyacyl-[acyl-carrier-protein] dehydratase: 107425433, 107427465.
Step 12: trans-Oct-2-enoyl-[acp] => Octanoyl-[acp]. Octanoyl-[acp] + NAD+ <=> trans-Oct-2-enoyl-[acp] + NADH + H+ (R04958, EC 1.3.1.9). Catalysed by enoyl-[acyl-carrier protein] reductase I: 107412646, 107432338. Alternatively: Octanoyl-[acp] + NADP+ <=> trans-Oct-2-enoyl-[acp] + NADPH + H+ (R04959, EC 1.3.1.10, 1.3.1.-). Catalysed by enoyl-[acyl-carrier protein] reductase I: 107412646, 107432338; mitochondrial enoyl-[acyl-carrier protein] reductase / trans-2-enoyl-CoA reductase: 107411154.
Step 13: Octanoyl-[acp] + Malonyl-[acyl-carrier protein] => 3-Oxodecanoyl-[acp]. Octanoyl-[acp] + Malonyl-[acyl-carrier protein] <=> 3-Oxodecanoyl-[acp] + CO2 + Acyl-carrier protein (R04960, EC 2.3.1.179). Catalysed by 3-oxoacyl-[acyl-carrier-protein] synthase II: 107413660, 107417390, 107429805, 107434661, 107434672, 112492556, 125419388, 125423791.
Step 14: 3-Oxodecanoyl-[acp] => (3R)-3-Hydroxydecanoyl-[acyl-carrier protein]. (3R)-3-Hydroxydecanoyl-[acyl-carrier protein] + NADP+ <=> 3-Oxodecanoyl-[acp] + NADPH (R04534, EC 1.1.1.100). Catalysed by 3-oxoacyl-[acyl-carrier protein] reductase: 107418159, 107428383, 107435286, 107435309, 132805139.
Step 15: (3R)-3-Hydroxydecanoyl-[acyl-carrier protein] => trans-Dec-2-enoyl-[acp]. (3R)-3-Hydroxydecanoyl-[acyl-carrier protein] <=> trans-Dec-2-enoyl-[acp] + H2O (R04535, EC 4.2.1.59). Catalysed by 3-hydroxyacyl-[acyl-carrier-protein] dehydratase: 107425433, 107427465.
Step 16: trans-Dec-2-enoyl-[acp] => Decanoyl-[acp]. Decanoyl-[acp] + NAD+ <=> trans-Dec-2-enoyl-[acp] + NADH + H+ (R04961, EC 1.3.1.9). Catalysed by enoyl-[acyl-carrier protein] reductase I: 107412646, 107432338. Alternatively: Decanoyl-[acp] + NADP+ <=> trans-Dec-2-enoyl-[acp] + NADPH + H+ (R04962, EC 1.3.1.10, 1.3.1.-). Catalysed by enoyl-[acyl-carrier protein] reductase I: 107412646, 107432338; mitochondrial enoyl-[acyl-carrier protein] reductase / trans-2-enoyl-CoA reductase: 107411154.
Step 17: Decanoyl-[acp] + Malonyl-[acyl-carrier protein] => 3-Oxododecanoyl-[acp]. Decanoyl-[acp] + Malonyl-[acyl-carrier protein] <=> 3-Oxododecanoyl-[acp] + CO2 + Acyl-carrier protein (R04963, EC 2.3.1.179). Catalysed by 3-oxoacyl-[acyl-carrier-protein] synthase II: 107413660, 107417390, 107429805, 107434661, 107434672, 112492556, 125419388, 125423791.
Step 18: 3-Oxododecanoyl-[acp] => (3R)-3-Hydroxydodecanoyl-[acyl-carrier protein]. (3R)-3-Hydroxydodecanoyl-[acyl-carrier protein] + NADP+ <=> 3-Oxododecanoyl-[acp] + NADPH + H+ (R04964, EC 1.1.1.100). Catalysed by 3-oxoacyl-[acyl-carrier protein] reductase: 107418159, 107428383, 107435286, 107435309, 132805139.
Step 19: (3R)-3-Hydroxydodecanoyl-[acyl-carrier protein] => trans-Dodec-2-enoyl-[acp]. (3R)-3-Hydroxydodecanoyl-[acyl-carrier protein] <=> trans-Dodec-2-enoyl-[acp] + H2O (R04965, EC 4.2.1.59). Catalysed by 3-hydroxyacyl-[acyl-carrier-protein] dehydratase: 107425433, 107427465.
Step 20: trans-Dodec-2-enoyl-[acp] => Dodecanoyl-[acyl-carrier protein]. Dodecanoyl-[acyl-carrier protein] + NAD+ <=> trans-Dodec-2-enoyl-[acp] + NADH + H+ (R04724, EC 1.3.1.9). Catalysed by enoyl-[acyl-carrier protein] reductase I: 107412646, 107432338. Alternatively: Dodecanoyl-[acyl-carrier protein] + NADP+ <=> trans-Dodec-2-enoyl-[acp] + NADPH + H+ (R04725, EC 1.3.1.10, 1.3.1.-). Catalysed by enoyl-[acyl-carrier protein] reductase I: 107412646, 107432338; mitochondrial enoyl-[acyl-carrier protein] reductase / trans-2-enoyl-CoA reductase: 107411154.
Step 21: Dodecanoyl-[acyl-carrier protein] + Malonyl-[acyl-carrier protein] => 3-Oxotetradecanoyl-[acp]. Dodecanoyl-[acyl-carrier protein] + Malonyl-[acyl-carrier protein] <=> 3-Oxotetradecanoyl-[acp] + CO2 + Acyl-carrier protein (R04726, EC 2.3.1.179). Catalysed by 3-oxoacyl-[acyl-carrier-protein] synthase II: 107413660, 107417390, 107429805, 107434661, 107434672, 112492556, 125419388, 125423791.
Step 22: 3-Oxotetradecanoyl-[acp] => (3R)-3-Hydroxytetradecanoyl-[acyl-carrier protein]. (3R)-3-Hydroxytetradecanoyl-[acyl-carrier protein] + NADP+ <=> 3-Oxotetradecanoyl-[acp] + NADPH + H+ (R04566, EC 1.1.1.100). Catalysed by 3-oxoacyl-[acyl-carrier protein] reductase: 107418159, 107428383, 107435286, 107435309, 132805139.
Step 23: (3R)-3-Hydroxytetradecanoyl-[acyl-carrier protein] => trans-Tetradec-2-enoyl-[acp]. (3R)-3-Hydroxytetradecanoyl-[acyl-carrier protein] <=> trans-Tetradec-2-enoyl-[acp] + H2O (R04568, EC 4.2.1.59). Catalysed by 3-hydroxyacyl-[acyl-carrier-protein] dehydratase: 107425433, 107427465.
Step 24: trans-Tetradec-2-enoyl-[acp] => Tetradecanoyl-[acp]. Tetradecanoyl-[acp] + NAD+ <=> trans-Tetradec-2-enoyl-[acp] + NADH + H+ (R04966, EC 1.3.1.9). Catalysed by enoyl-[acyl-carrier protein] reductase I: 107412646, 107432338. Alternatively: Tetradecanoyl-[acp] + NADP+ <=> trans-Tetradec-2-enoyl-[acp] + NADPH + H+ (R04967, EC 1.3.1.10, 1.3.1.-). Catalysed by enoyl-[acyl-carrier protein] reductase I: 107412646, 107432338; mitochondrial enoyl-[acyl-carrier protein] reductase / trans-2-enoyl-CoA reductase: 107411154.
Step 25: Tetradecanoyl-[acp] + Malonyl-[acyl-carrier protein] => 3-Oxohexadecanoyl-[acp]. Tetradecanoyl-[acp] + Malonyl-[acyl-carrier protein] <=> 3-Oxohexadecanoyl-[acp] + CO2 + Acyl-carrier protein (R04968, EC 2.3.1.179). Catalysed by 3-oxoacyl-[acyl-carrier-protein] synthase II: 107413660, 107417390, 107429805, 107434661, 107434672, 112492556, 125419388, 125423791.
Step 26: 3-Oxohexadecanoyl-[acp] => (3R)-3-Hydroxypalmitoyl-[acyl-carrier protein]. (3R)-3-Hydroxypalmitoyl-[acyl-carrier protein] + NADP+ <=> 3-Oxohexadecanoyl-[acp] + NADPH + H+ (R04543, EC 1.1.1.100). Catalysed by 3-oxoacyl-[acyl-carrier protein] reductase: 107418159, 107428383, 107435286, 107435309, 132805139.
Step 27: (3R)-3-Hydroxypalmitoyl-[acyl-carrier protein] => trans-Hexadec-2-enoyl-[acp]. (3R)-3-Hydroxypalmitoyl-[acyl-carrier protein] <=> trans-Hexadec-2-enoyl-[acp] + H2O (R04544, EC 4.2.1.59). Catalysed by 3-hydroxyacyl-[acyl-carrier-protein] dehydratase: 107425433, 107427465.
Step 28: trans-Hexadec-2-enoyl-[acp] => Hexadecanoyl-[acp]. Hexadecanoyl-[acp] + NAD+ <=> trans-Hexadec-2-enoyl-[acp] + NADH + H+ (R04969, EC 1.3.1.9). Catalysed by enoyl-[acyl-carrier protein] reductase I: 107412646, 107432338. Alternatively: Hexadecanoyl-[acp] + NADP+ <=> trans-Hexadec-2-enoyl-[acp] + NADPH + H+ (R04970, EC 1.3.1.10, 1.3.1.-). Catalysed by enoyl-[acyl-carrier protein] reductase I: 107412646, 107432338; mitochondrial enoyl-[acyl-carrier protein] reductase / trans-2-enoyl-CoA reductase: 107411154.

beta-Oxidation (module M00087, complete in this genome)
Step 1: Palmitoyl-CoA => trans-Hexadec-2-enoyl-CoA. Palmitoyl-CoA + FAD <=> trans-Hexadec-2-enoyl-CoA + FADH2 (R01279, EC 1.3.8.7). Catalysed by acyl-CoA dehydrogenase: 107433159.
Step 2: trans-Hexadec-2-enoyl-CoA <=> (S)-3-Hydroxyhexadecanoyl-CoA. (S)-3-Hydroxyhexadecanoyl-CoA <=> trans-Hexadec-2-enoyl-CoA + H2O (R04738, EC 4.2.1.17). Catalysed by enoyl-CoA hydratase: 107418973; enoyl-CoA hydratase/3-hydroxyacyl-CoA dehydrogenase: 107431819, 107433153.
Step 3: (S)-3-Hydroxyhexadecanoyl-CoA <=> 3-Oxopalmitoyl-CoA. (S)-3-Hydroxyhexadecanoyl-CoA + NAD+ <=> 3-Oxopalmitoyl-CoA + NADH + H+ (R04737, EC 1.1.1.211, 1.1.1.35). Catalysed by enoyl-CoA hydratase/3-hydroxyacyl-CoA dehydrogenase: 107431819, 107433153.
Step 4: 3-Oxopalmitoyl-CoA <=> Tetradecanoyl-CoA + Acetyl-CoA. Tetradecanoyl-CoA + Acetyl-CoA <=> CoA + 3-Oxopalmitoyl-CoA (R03991, EC 2.3.1.16). Catalysed by acetyl-CoA acyltransferase 1: 107422570, 107426721, 107426722.
Step 5: Tetradecanoyl-CoA => trans-Tetradec-2-enoyl-CoA. Tetradecanoyl-CoA + FAD <=> trans-Tetradec-2-enoyl-CoA + FADH2 (R03990, EC 1.3.8.7). Catalysed by acyl-CoA dehydrogenase: 107433159.
Step 6: trans-Tetradec-2-enoyl-CoA <=> (S)-3-Hydroxytetradecanoyl-CoA. (S)-3-Hydroxytetradecanoyl-CoA <=> trans-Tetradec-2-enoyl-CoA + H2O (R04740, EC 4.2.1.17). Catalysed by enoyl-CoA hydratase: 107418973; enoyl-CoA hydratase/3-hydroxyacyl-CoA dehydrogenase: 107431819, 107433153.
Step 7: (S)-3-Hydroxytetradecanoyl-CoA <=> 3-Oxotetradecanoyl-CoA. (S)-3-Hydroxytetradecanoyl-CoA + NAD+ <=> 3-Oxotetradecanoyl-CoA + NADH (R04739, EC 1.1.1.211, 1.1.1.35). Catalysed by enoyl-CoA hydratase/3-hydroxyacyl-CoA dehydrogenase: 107431819, 107433153.
Step 8: 3-Oxotetradecanoyl-CoA <=> Lauroyl-CoA + Acetyl-CoA. Lauroyl-CoA + Acetyl-CoA <=> CoA + 3-Oxotetradecanoyl-CoA (R03858, EC 2.3.1.16). Catalysed by acetyl-CoA acyltransferase 1: 107422570, 107426721, 107426722.
Step 9: Lauroyl-CoA => 2-trans-Dodecenoyl-CoA. Lauroyl-CoA + FAD <=> 2-trans-Dodecenoyl-CoA + FADH2 (R03857, EC 1.3.8.7). Catalysed by acyl-CoA dehydrogenase: 107433159.
Step 10: 2-trans-Dodecenoyl-CoA <=> (S)-3-Hydroxydodecanoyl-CoA. (S)-3-Hydroxydodecanoyl-CoA <=> 2-trans-Dodecenoyl-CoA + H2O (R04170, EC 4.2.1.17). Catalysed by enoyl-CoA hydratase: 107418973; enoyl-CoA hydratase/3-hydroxyacyl-CoA dehydrogenase: 107431819, 107433153.
Step 11: (S)-3-Hydroxydodecanoyl-CoA <=> 3-Oxododecanoyl-CoA. (S)-3-Hydroxydodecanoyl-CoA + NAD+ <=> 3-Oxododecanoyl-CoA + NADH + H+ (R04741, EC 1.1.1.211, 1.1.1.35). Catalysed by enoyl-CoA hydratase/3-hydroxyacyl-CoA dehydrogenase: 107431819, 107433153.
Step 12: 3-Oxododecanoyl-CoA <=> Decanoyl-CoA + Acetyl-CoA. Decanoyl-CoA + Acetyl-CoA <=> CoA + 3-Oxododecanoyl-CoA (R04742, EC 2.3.1.16). Catalysed by acetyl-CoA acyltransferase 1: 107422570, 107426721, 107426722.
Step 13: Decanoyl-CoA => trans-Dec-2-enoyl-CoA. Decanoyl-CoA + FAD <=> trans-Dec-2-enoyl-CoA + FADH2 (R04754, EC 1.3.8.7). Catalysed by acyl-CoA dehydrogenase: 107433159.
Step 14: trans-Dec-2-enoyl-CoA <=> (S)-Hydroxydecanoyl-CoA. (S)-Hydroxydecanoyl-CoA <=> trans-Dec-2-enoyl-CoA + H2O (R04744, EC 4.2.1.17). Catalysed by enoyl-CoA hydratase: 107418973; enoyl-CoA hydratase/3-hydroxyacyl-CoA dehydrogenase: 107431819, 107433153.
Step 15: (S)-Hydroxydecanoyl-CoA <=> 3-Oxodecanoyl-CoA. (S)-Hydroxydecanoyl-CoA + NAD+ <=> 3-Oxodecanoyl-CoA + NADH + H+ (R04743, EC 1.1.1.211, 1.1.1.35). Catalysed by enoyl-CoA hydratase/3-hydroxyacyl-CoA dehydrogenase: 107431819, 107433153.
Step 16: 3-Oxodecanoyl-CoA <=> Octanoyl-CoA + Acetyl-CoA. Octanoyl-CoA + Acetyl-CoA <=> CoA + 3-Oxodecanoyl-CoA (R03778, EC 2.3.1.16). Catalysed by acetyl-CoA acyltransferase 1: 107422570, 107426721, 107426722.
Step 17: Octanoyl-CoA => trans-Oct-2-enoyl-CoA. Octanoyl-CoA + FAD <=> trans-Oct-2-enoyl-CoA + FADH2 (R03777, EC 1.3.8.7). Catalysed by acyl-CoA dehydrogenase: 107433159.
Step 18: trans-Oct-2-enoyl-CoA <=> (S)-3-Hydroxyoctanoyl-CoA. (S)-3-Hydroxyoctanoyl-CoA <=> trans-Oct-2-enoyl-CoA + H2O (R04746, EC 4.2.1.17). Catalysed by enoyl-CoA hydratase: 107418973; enoyl-CoA hydratase/3-hydroxyacyl-CoA dehydrogenase: 107431819, 107433153.
Step 19: (S)-3-Hydroxyoctanoyl-CoA <=> 3-Oxooctanoyl-CoA. (S)-3-Hydroxyoctanoyl-CoA + NAD+ <=> 3-Oxooctanoyl-CoA + NADH + H+ (R04745, EC 1.1.1.211, 1.1.1.35). Catalysed by enoyl-CoA hydratase/3-hydroxyacyl-CoA dehydrogenase: 107431819, 107433153.
Step 20: 3-Oxooctanoyl-CoA <=> Hexanoyl-CoA + Acetyl-CoA. Hexanoyl-CoA + Acetyl-CoA <=> CoA + 3-Oxooctanoyl-CoA (R04747, EC 2.3.1.16). Catalysed by acetyl-CoA acyltransferase 1: 107422570, 107426721, 107426722.
Step 21: Hexanoyl-CoA => trans-Hex-2-enoyl-CoA. Hexanoyl-CoA + FAD <=> trans-Hex-2-enoyl-CoA + FADH2 (R04751, EC 1.3.8.7). Catalysed by acyl-CoA dehydrogenase: 107433159.
Step 22: trans-Hex-2-enoyl-CoA <=> (S)-Hydroxyhexanoyl-CoA. (S)-Hydroxyhexanoyl-CoA <=> trans-Hex-2-enoyl-CoA + H2O (R04749, EC 4.2.1.17). Catalysed by enoyl-CoA hydratase: 107418973; enoyl-CoA hydratase/3-hydroxyacyl-CoA dehydrogenase: 107431819, 107433153.
Step 23: (S)-Hydroxyhexanoyl-CoA <=> 3-Oxohexanoyl-CoA. (S)-Hydroxyhexanoyl-CoA + NAD+ <=> 3-Oxohexanoyl-CoA + NADH + H+ (R04748, EC 1.1.1.211, 1.1.1.35). Catalysed by enoyl-CoA hydratase/3-hydroxyacyl-CoA dehydrogenase: 107431819, 107433153.
Step 24: 3-Oxohexanoyl-CoA <=> Butanoyl-CoA + Acetyl-CoA. Acetyl-CoA + Butanoyl-CoA <=> CoA + 3-Oxohexanoyl-CoA (R01177, EC 2.3.1.16, 2.3.1.9). Catalysed by acetyl-CoA C-acetyltransferase: 107415786, 107416820; acetyl-CoA acyltransferase 1: 107422570, 107426721, 107426722.
Step 25: Butanoyl-CoA <=> Crotonoyl-CoA. Butanoyl-CoA + FAD <=> FADH2 + Crotonoyl-CoA (R01175, EC 1.3.8.7). Catalysed by acyl-CoA dehydrogenase: 107433159.
Step 26: Crotonoyl-CoA <=> (S)-3-Hydroxybutanoyl-CoA. (S)-3-Hydroxybutanoyl-CoA <=> Crotonoyl-CoA + H2O (R03026, EC 4.2.1.17). Catalysed by enoyl-CoA hydratase: 107418973; enoyl-CoA hydratase/3-hydroxyacyl-CoA dehydrogenase: 107431819, 107433153.
Step 27: (S)-3-Hydroxybutanoyl-CoA <=> Acetoacetyl-CoA. (S)-3-Hydroxybutanoyl-CoA + NAD+ <=> Acetoacetyl-CoA + NADH + H+ (R01975, EC 1.1.1.35). Catalysed by enoyl-CoA hydratase/3-hydroxyacyl-CoA dehydrogenase: 107431819, 107433153.
Step 28: Acetoacetyl-CoA <=> Acetyl-CoA. 2 Acetyl-CoA <=> CoA + Acetoacetyl-CoA (R00238, EC 2.3.1.16, 2.3.1.9). Catalysed by acetyl-CoA C-acetyltransferase: 107415786, 107416820; acetyl-CoA acyltransferase 1: 107422570, 107426721, 107426722.

Fatty acid biosynthesis, initiation (module M00082, complete in this genome)
Step 1: Acetyl-CoA => Malonyl-CoA. ATP + Acetyl-CoA + HCO3- <=> ADP + Orthophosphate + Malonyl-CoA (R00742, EC 6.4.1.2). Catalysed by acetyl-CoA carboxylase, biotin carboxylase subunit: 107417663; acetyl-CoA carboxylase carboxyl transferase subunit alpha: 107430748; acetyl-CoA carboxylase carboxyl transferase subunit beta: accD (27963856); acetyl-CoA carboxylase biotin carboxyl carrier protein: 107412493, 107415896; acetyl-CoA carboxylase / biotin carboxylase 1: 107420964.
Step 2: Malonyl-CoA => Malonyl-[acyl-carrier protein]. Malonyl-CoA + Acyl-carrier protein <=> CoA + Malonyl-[acyl-carrier protein] (R01626, EC 2.3.1.39). Catalysed by [acyl-carrier-protein] S-malonyltransferase: 107411556.
Step 3: From the substrate of step 1: Acetyl-CoA => Acetyl-[acyl-carrier protein]. Reaction R01624. No gene is listed for this step.
Step 4: Acetyl-[acyl-carrier protein] + Malonyl-[acyl-carrier protein] => Acetoacetyl-[acp]. Reaction R04355 (107413660, 107417390, 107429805, 107434661, 107434672, 112492556, 125419388, 125423791), as in step 1 of module M00083.
- Alternative to steps 3-4: Acetyl-CoA + Malonyl-[acyl-carrier protein] => Acetoacetyl-[acp]. Acetyl-CoA + Malonyl-[acyl-carrier protein] <=> Acetoacetyl-[acp] + CoA + CO2 (R10707, EC 2.3.1.180). Catalysed by 3-oxoacyl-[acyl-carrier-protein] synthase III: 107434189.

Further reactions
- trans-Hex-2-enoyl-CoA => Hexanoyl-CoA. trans-Hex-2-enoyl-CoA + NADPH + H+ <=> Hexanoyl-CoA + NADP+ (R06985, EC 1.3.1.38). Catalysed by mitochondrial enoyl-[acyl-carrier protein] reductase / trans-2-enoyl-CoA reductase: 107411154.
- trans-Oct-2-enoyl-CoA => Octanoyl-CoA. Octanoyl-CoA + NADP+ <=> trans-Oct-2-enoyl-CoA + NADPH + H+ (R03776, EC 1.3.1.38). Catalysed by mitochondrial enoyl-[acyl-carrier protein] reductase / trans-2-enoyl-CoA reductase: 107411154.
- trans-Dec-2-enoyl-CoA => Decanoyl-CoA. Decanoyl-CoA + NADP+ <=> trans-Dec-2-enoyl-CoA + NADPH + H+ (R04753, EC 1.3.1.38). Catalysed by mitochondrial enoyl-[acyl-carrier protein] reductase / trans-2-enoyl-CoA reductase: 107411154.
- 2-trans-Dodecenoyl-CoA => Lauroyl-CoA. Lauroyl-CoA + NADP+ <=> 2-trans-Dodecenoyl-CoA + NADPH + H+ (R03856, EC 1.3.1.38). Catalysed by mitochondrial enoyl-[acyl-carrier protein] reductase / trans-2-enoyl-CoA reductase: 107411154.
- trans-Tetradec-2-enoyl-CoA => Tetradecanoyl-CoA. Tetradecanoyl-CoA + NADP+ <=> trans-Tetradec-2-enoyl-CoA + NADPH + H+ (R03989, EC 1.3.1.38). Catalysed by mitochondrial enoyl-[acyl-carrier protein] reductase / trans-2-enoyl-CoA reductase: 107411154.
- trans-Hexadec-2-enoyl-CoA => Palmitoyl-CoA. Palmitoyl-CoA + NADP+ <=> trans-Hexadec-2-enoyl-CoA + NADPH + H+ (R01278, EC 1.3.1.38). Catalysed by mitochondrial enoyl-[acyl-carrier protein] reductase / trans-2-enoyl-CoA reductase: 107411154.
- (6Z,9Z,12Z,15Z,18Z,21Z)-3-Oxotetracosahexaenoyl-CoA => (4Z,7Z,10Z,13Z,16Z,19Z)-Docosahexaenoyl-CoA. (4Z,7Z,10Z,13Z,16Z,19Z)-Docosahexaenoyl-CoA + Acetyl-CoA <=> CoA + (6Z,9Z,12Z,15Z,18Z,21Z)-3-Oxotetracosahexaenoyl-CoA (R07937, EC 2.3.1.16). Catalysed by acetyl-CoA acyltransferase 1: 107422570, 107426721, 107426722.
- (6Z,9Z,12Z,15Z,18Z)-3-Oxotetracosapentaenoyl-CoA => (4Z,7Z,10Z,13Z,16Z)-Docosapentaenoyl-CoA. (4Z,7Z,10Z,13Z,16Z)-Docosapentaenoyl-CoA + Acetyl-CoA <=> CoA + (6Z,9Z,12Z,15Z,18Z)-3-Oxotetracosapentaenoyl-CoA (R07953, EC 2.3.1.16). Catalysed by acetyl-CoA acyltransferase 1: 107422570, 107426721, 107426722.
- Hexadecanoic acid => Palmitoyl-CoA. ATP + Hexadecanoic acid + CoA <=> AMP + Palmitoyl-CoA + Diphosphate (R01280, EC 6.2.1.3). Catalysed by long-chain-fatty-acid---CoA ligase: 107406410, 107411986, 107421067, 107423037, 107426141, 107430148, 107433887, 107435779.
- Hexadecanoyl-[acp] => Hexadecanoic acid. Hexadecanoyl-[acp] + H2O <=> Acyl-carrier protein + Hexadecanoic acid (R01706, EC 3.1.2.14). Catalysed by fatty acyl-ACP thioesterase B: 107406654, 107406660, 107406718, 107418024, 107435376, 125420663.
- Hexadecanoyl-[acp] => 3-Oxostearoyl-[acp]. Hexadecanoyl-[acp] + Malonyl-[acyl-carrier protein] <=> 3-Oxostearoyl-[acp] + Acyl-carrier protein + CO2 (R07762, EC 2.3.1.179). Catalysed by 3-oxoacyl-[acyl-carrier-protein] synthase II: 107413660, 107417390, 107429805, 107434661, 107434672, 112492556, 125419388, 125423791.
- 3-Oxostearoyl-[acp] => (3R)-3-Hydroxyoctadecanoyl-[acyl-carrier protein]. 3-Oxostearoyl-[acp] + NADPH + H+ <=> (3R)-3-Hydroxyoctadecanoyl-[acyl-carrier protein] + NADP+ (R07763, EC 1.1.1.100). Catalysed by 3-oxoacyl-[acyl-carrier protein] reductase: 107418159, 107428383, 107435286, 107435309, 132805139.
- (3R)-3-Hydroxyoctadecanoyl-[acyl-carrier protein] => (2E)-Octadecenoyl-[acp]. (3R)-3-Hydroxyoctadecanoyl-[acyl-carrier protein] <=> (2E)-Octadecenoyl-[acp] + H2O (R07764, EC 2.3.1.-, 4.2.1.-). Catalysed by 3-hydroxyacyl-[acyl-carrier-protein] dehydratase: 107425433, 107427465.
- (2E)-Octadecenoyl-[acp] => Octadecanoyl-[acyl-carrier protein]. (2E)-Octadecenoyl-[acp] + NADH + H+ <=> Octadecanoyl-[acyl-carrier protein] + NAD+ (R07765, EC 1.3.1.9). Catalysed by enoyl-[acyl-carrier protein] reductase I: 107412646, 107432338.
- Links Octadecanoyl-[acyl-carrier protein] and Oleoyl-[acyl-carrier protein]. Octadecanoyl-[acyl-carrier protein] + 2 Reduced ferredoxin + Oxygen + 2 H+ <=> Oleoyl-[acyl-carrier protein] + 2 Oxidized ferredoxin + 2 H2O (R03370, EC 1.14.19.2). Catalysed by acyl-[acyl-carrier protein] desaturase: 107405921, 107407023, 107407032, 107407274, 107407345, 107410674, 107421632, 125422455, 125422459, 132799151.
- Palmitoyl-CoA => Hexadecanoic acid. Palmitoyl-CoA + H2O <=> CoA + Hexadecanoic acid (R01274, EC 3.1.2.22). Catalysed by palmitoyl-protein thioesterase: 107424251, 107430325.
- 3-Oxostearoyl-CoA => 3-Hydroxyoctadecanoyl-CoA. 3-Oxostearoyl-CoA + NADPH + H+ <=> 3-Hydroxyoctadecanoyl-CoA + NADP+ (R07759, EC 1.1.1.330). Catalysed by 17beta-estradiol 17-dehydrogenase / very-long-chain 3-oxoacyl-CoA reductase: 107428452, 107428468, 107428491.
- 3-Hydroxyoctadecanoyl-CoA => (2E)-Octadecenoyl-CoA. 3-Hydroxyoctadecanoyl-CoA <=> (2E)-Octadecenoyl-CoA + H2O (R07760, EC 4.2.1.134). Catalysed by very-long-chain (3R)-3-hydroxyacyl-CoA dehydratase: 107425132, 107425142.
- (2E)-Octadecenoyl-CoA => Stearoyl-CoA. (2E)-Octadecenoyl-CoA + NADPH + H+ <=> Stearoyl-CoA + NADP+ (R07761, EC 1.3.1.93). Catalysed by very-long-chain enoyl-CoA reductase: 107413483.
- Links Oleoyl-CoA and Linoleoyl-CoA. Oleoyl-CoA + 2 Ferrocytochrome b5 + Oxygen + 2 H+ <=> Linoleoyl-CoA + 2 Ferricytochrome b5 + 2 H2O (R11043, EC 1.14.19.6). Catalysed by omega-6 fatty acid desaturase / acyl-lipid omega-6 desaturase (Delta-12 desaturase): 107432351.
- Malonate => Malonyl-CoA. ATP + Malonate + CoA <=> AMP + Diphosphate + Malonyl-CoA (R12300, EC 6.2.1.76, 6.2.1.-). Catalysed by malonyl-CoA/methylmalonyl-CoA synthetase: 107405227.

Modules complete in this genome
- beta-Oxidation, acyl-CoA synthesis (M00086)
- Fatty acid elongation in endoplasmic reticulum (M00415)
- Fatty acid biosynthesis, initiation (M00082)
- Fatty acid biosynthesis, elongation (M00083)
- beta-Oxidation (M00087)

Related pathways
- Citrate cycle (TCA cycle)
